Cardiolipin Biosynthesis CL(18:1(11Z)/18:1(9Z)/22:6(4Z,7Z,10Z,13Z,16Z,19Z)/16:0) (SMP0070558, PW071574)

Organism: Mus musculus
Category: Metabolic

Summary
Cardiolipin (CL) is an important component of the inner mitochondrial membrane where it constitutes about 20% of the total lipid composition. It is essential for the optimal function of numerous enzymes that are involved in mitochondrial energy metabolism (Wikipedia). Cardiolipin biosynthesis occurs mainly in the mitochondria, but there also exists an alternative synthesis route for CDP-diacylglycerol that takes place in the endoplasmic reticulum. This second route may supplement this pathway. All membrane-localized enzymes are coloured dark green in the image. First, dihydroxyacetone phosphate (or glycerone phosphate) from glycolysis is used by the cytosolic enzyme glycerol-3-phosphate dehydrogenase [NAD(+)] to synthesize sn-glycerol 3-phosphate. Second, the mitochondrial outer membrane enzyme glycerol-3-phosphate acyltransferase esterifies an acyl-group to the sn-1 position of sn-glycerol 3-phosphate to form 1-acyl-sn-glycerol 3-phosphate (lysophosphatidic acid or LPA). Third, the enzyme 1-acyl-sn-glycerol-3-phosphate acyltransferase converts LPA into phosphatidic acid (PA or 1,2-diacyl-sn-glycerol 3-phosphate) by esterifying an acyl-group to the sn-2 position of the glycerol backbone. PA is then transferred to the inner mitochondrial membrane to continue cardiolipin synthesis. Fourth, magnesium-dependent phosphatidate cytidylyltransferase catalyzes the conversion of PA into CDP-diacylglycerol. Fifth, CDP-diacylglycerol--glycerol-3-phosphate 3-phosphatidyltransferase synthesizes phosphatidylglycerophosphate (PGP). Sixth, phosphatidylglycerophosphatase and protein-tyrosine phosphatase dephosphorylates PGP to form phosphatidylglycerol (PG). Last, cardiolipin synthase catalyzes the synthesis of cardiolipin by transferring a phosphatidyl group from a second CDP-diacylglycerol to PG. It requires a divalent metal cation cofactor.

Reactions
1. NADH + Dihydroxyacetone phosphate + Hydrogen Ion => NAD + Glycerol 3-phosphate; catalyst: Glycerol-3-phosphate dehydrogenase [NAD(+)], cytoplasmic (Gpd1)
2. Glycerol 3-phosphate + cis-Vaccenoyl-CoA => Coenzyme A + LPA(18:1(11Z)/0:0); catalyst: Glycerol-3-phosphate acyltransferase 1, mitochondrial (Gpam)
3. Oleoyl-CoA + LPA(18:1(11Z)/0:0) => Coenzyme A + PA(18:1(11Z)/18:1(9Z)); catalyst: 1-acyl-sn-glycerol-3-phosphate acyltransferase epsilon (Agpat5)
4. Transport: PA(18:1(11Z)/18:1(9Z)) [Mitochondrial Outer Membrane] => PA(18:1(11Z)/18:1(9Z)) [Mitochondrial Inner Membrane]
5. Cytidine triphosphate + PA(18:1(11Z)/18:1(9Z)) => CDP-DG(18:1(11Z)/18:1(9Z)) + Pyrophosphate; catalyst: Phosphatidate cytidylyltransferase 2 (Cds2); EC 2.7.7.41
6. CDP-DG(18:1(11Z)/18:1(9Z)) + Glycerol 3-phosphate => Cytidine monophosphate + PGP(18:1(11Z)/18:1(9Z)); catalyst: CDP-diacylglycerol--glycerol-3-phosphate 3-phosphatidyltransferase, mitochondrial (Pgs1); EC 2.7.8.5
7. PGP(18:1(11Z)/18:1(9Z)) + Water => PG(18:1(11Z)/18:1(9Z)) + Phosphate; catalyst: Phosphatidylglycerophosphatase and protein-tyrosine phosphatase 1 (Ptpmt1)
8. PG(18:1(11Z)/18:1(9Z)) + CDP-DG(22:6(4Z,7Z,10Z,13Z,16Z,19Z)/16:0) => Cytidine monophosphate + CL(18:1(11Z)/18:1(9Z)/22:6(4Z,7Z,10Z,13Z,16Z,19Z)/16:0); catalyst: Cardiolipin synthase (CMP-forming) (Crls1)

Linked pathways
Glycolysis via Dihydroxyacetone phosphate

Proteins
Glycerol-3-phosphate acyltransferase 1, mitochondrial (Gpam, Q61586); Phosphatidylglycerophosphatase and protein-tyrosine phosphatase 1 (Ptpmt1, Q66GT5); CDP-diacylglycerol--glycerol-3-phosphate 3-phosphatidyltransferase, mitochondrial (Pgs1, Q8BHF7); Phosphatidate cytidylyltransferase 2 (Cds2, Q99L43); 1-acyl-sn-glycerol-3-phosphate acyltransferase epsilon (Agpat5, Q9D1E8); Cardiolipin synthase (CMP-forming) (Crls1, Q80ZM8); Glycerol-3-phosphate dehydrogenase [NAD(+)], cytoplasmic (Gpd1, P13707)

Metabolites
CDP-DG(18:1(11Z)/18:1(9Z)); CDP-DG(22:6(4Z,7Z,10Z,13Z,16Z,19Z)/16:0); CL(18:1(11Z)/18:1(9Z)/22:6(4Z,7Z,10Z,13Z,16Z,19Z)/16:0); Coenzyme A; Cytidine monophosphate; Cytidine triphosphate; Dihydroxyacetone phosphate; Glycerol 3-phosphate; Hydrogen Ion; LPA(18:1(11Z)/0:0); NAD; NADH; Oleoyl-CoA; PA(18:1(11Z)/18:1(9Z)); PG(18:1(11Z)/18:1(9Z)); PGP(18:1(11Z)/18:1(9Z)); Phosphate; Pyrophosphate; Water; cis-Vaccenoyl-CoA